A KEGG organism pathway
Organism: Candidatus Endolissoclinum faulkneri L5 (Prokaryotes > Bacteria > Alphaproteobacteria > Endolissoclinum)
The steps and any description are KEGG's general ones. This genome's genes are matched to them by orthology.

Reaction sequence 1:
1. Pyruvate + Thiamin diphosphate => 2-(alpha-Hydroxyethyl)thiamine diphosphate. Pyruvate + Thiamin diphosphate <=> 2-(alpha-Hydroxyethyl)thiamine diphosphate + CO2 (R00014, EC 1.2.4.1). Catalysed by pyruvate dehydrogenase E1 component subunit alpha: pdhA (P856_404); pyruvate dehydrogenase E1 component subunit beta: P856_405.
2. 2-(alpha-Hydroxyethyl)thiamine diphosphate + Enzyme N6-(lipoyl)lysine <=> [Dihydrolipoyllysine-residue acetyltransferase] S-acetyldihydrolipoyllysine + Thiamin diphosphate (R03270, EC 1.2.4.1). Catalysed by pyruvate dehydrogenase E1 component subunit alpha: pdhA; pyruvate dehydrogenase E1 component subunit beta: P856_405.
3. [Dihydrolipoyllysine-residue acetyltransferase] S-acetyldihydrolipoyllysine <=> Acetyl-CoA + Enzyme N6-(dihydrolipoyl)lysine. Acetyl-CoA + Enzyme N6-(dihydrolipoyl)lysine <=> CoA + [Dihydrolipoyllysine-residue acetyltransferase] S-acetyldihydrolipoyllysine (R02569, EC 2.3.1.12). Catalysed by pyruvate dehydrogenase E2 component (dihydrolipoyllysine-residue acetyltransferase): pdhC (P856_406).
* Alternative to steps 1-3: Pyruvate => Acetyl-CoA. Pyruvate + CoA + NAD+ <=> Acetyl-CoA + CO2 + NADH + H+ (R00209, EC 1.2.1.104). Catalysed by pyruvate dehydrogenase E1 component subunit alpha: pdhA; pyruvate dehydrogenase E1 component subunit beta: P856_405; dihydrolipoyl dehydrogenase: lpdA (P856_407), lpdA (P856_782); pyruvate dehydrogenase E2 component (dihydrolipoyllysine-residue acetyltransferase): pdhC.
4. Enzyme N6-(dihydrolipoyl)lysine <=> Enzyme N6-(lipoyl)lysine. Enzyme N6-(dihydrolipoyl)lysine + NAD+ <=> Enzyme N6-(lipoyl)lysine + NADH + H+ (R07618, EC 1.8.1.4). Catalysed by dihydrolipoyl dehydrogenase: lpdA.

Reaction sequence 2:
1. (S)-Malate <=> Pyruvate + CO2. (S)-Malate + NADP+ <=> Pyruvate + CO2 + NADPH + H+ (R00216, EC 1.1.1.40). Catalysed by malate dehydrogenase (oxaloacetate-decarboxylating)(NADP+): fabG (P856_687).
2. Pyruvate <=> Phosphoenolpyruvate. ATP + Pyruvate + Orthophosphate <=> AMP + Phosphoenolpyruvate + Diphosphate (R00206, EC 2.7.9.1). Catalysed by pyruvate, orthophosphate dikinase: ppdK (P856_93).

Further reactions:
* Oxaloacetate <=> (S)-Malate. (S)-Malate + NAD+ <=> Oxaloacetate + NADH + H+ (R00342, EC 1.1.1.37). Catalysed by malate dehydrogenase: mdh (P856_777).
* Acetyl-CoA => Malonyl-CoA. ATP + Acetyl-CoA + HCO3- <=> ADP + Orthophosphate + Malonyl-CoA (R00742, EC 6.4.1.2). Catalysed by acetyl-CoA carboxylase, biotin carboxylase subunit: accC (P856_641); acetyl-CoA carboxylase carboxyl transferase subunit alpha: accA (P856_321); acetyl-CoA carboxylase carboxyl transferase subunit beta: accD (P856_320); acetyl-CoA carboxylase biotin carboxyl carrier protein: accB (P856_640).
* (S)-Malate <=> Fumarate. (S)-Malate <=> Fumarate + H2O (R01082, EC 4.2.1.2). Catalysed by fumarate hydratase, class II: fumC (P856_551).
* Acetaldehyde <=> Acetate. Acetaldehyde + NAD+ + H2O <=> Acetate + NADH + H+ (R00710, EC 1.2.1.3). Catalysed by aldehyde dehydrogenase (NAD+): P856_637.
* (R)-S-Lactoylglutathione => (R)-Lactate. (R)-S-Lactoylglutathione + H2O <=> Glutathione + (R)-Lactate (R01736, EC 3.1.2.6). Catalysed by hydroxyacylglutathione hydrolase: gloB (P856_798).

The pathway described above: Pyruvate metabolism - Candidatus Endolissoclinum faulkneri L5
KEGG pathway efk00620
Class: Metabolism > Carbohydrate metabolism

Modules complete in this genome:
* Pyruvate oxidation, pyruvate => acetyl-CoA (M00307)
* CAM (Crassulacean acid metabolism), light (M00169)
